Microbial metabolism in diverse environments - Lactobacillus helveticus KLDS1.8701
KEGG pathway lhd01120
Organism: Lactobacillus helveticus KLDS1.8701 (Prokaryotes > Bacteria > Bacilli > Lactobacillus)
Projected from a reference pathway through KEGG orthologs, so not all of it need apply to this organism.
Class: Pathway map

Pentose phosphate pathway, oxidative phase, glucose-6P => ribulose-5P (module M00006, complete in this genome):
1. beta-D-Glucose 6-phosphate <=> D-Glucono-1,5-lactone 6-phosphate. beta-D-Glucose 6-phosphate + NADP+ <=> D-Glucono-1,5-lactone 6-phosphate + NADPH + H+ (R02736, EC 1.1.1.363, 1.1.1.49). Catalysed by glucose-6-phosphate 1-dehydrogenase: HUO_03105. Alternatively: beta-D-Glucose 6-phosphate + NAD+ <=> D-Glucono-1,5-lactone 6-phosphate + NADH + H+ (R10907, EC 1.1.1.363). Catalysed by glucose-6-phosphate 1-dehydrogenase: HUO_03105.
2. D-Glucono-1,5-lactone 6-phosphate <=> 6-Phospho-D-gluconate. D-Glucono-1,5-lactone 6-phosphate + H2O <=> 6-Phospho-D-gluconate (R02035, EC 3.1.1.31). Catalysed by 6-phosphogluconolactonase: HUO_08755.
3. 6-Phospho-D-gluconate <=> D-Ribulose 5-phosphate. 6-Phospho-D-gluconate + NADP+ <=> D-Ribulose 5-phosphate + CO2 + NADPH + H+ (R01528, EC 1.1.1.44). Catalysed by 6-phosphogluconate dehydrogenase: HUO_00820. Alternatively: 6-Phospho-D-gluconate + NAD+ <=> D-Ribulose 5-phosphate + CO2 + NADH + H+ (R10221, EC 1.1.1.343). Catalysed by 6-phosphogluconate dehydrogenase: HUO_00820.

Phosphate acetyltransferase-acetate kinase pathway, acetyl-CoA => acetate (module M00579, complete in this genome):
1. Acetyl-CoA <=> Acetyl phosphate. Acetyl-CoA + Orthophosphate <=> CoA + Acetyl phosphate (R00230, EC 2.3.1.8). Catalysed by phosphate acetyltransferase: eutD (HUO_08455).
2. Acetyl phosphate <=> Acetate. ATP + Acetate <=> ADP + Acetyl phosphate (R00315, EC 2.7.2.1). Catalysed by acetate kinase: HUO_08270, HUO_09635.

Pentose phosphate pathway (Pentose phosphate cycle) (module M00004, partly present):
1. beta-D-Glucose 6-phosphate <=> D-Glucono-1,5-lactone 6-phosphate. Reaction R02736 (HUO_03105), as in step 1 of module M00006. Alternatively: Reaction R10907 (HUO_03105), as in step 1 of module M00006.
2. D-Glucono-1,5-lactone 6-phosphate <=> 6-Phospho-D-gluconate. Reaction R02035 (HUO_08755), as in step 2 of module M00006.
3. 6-Phospho-D-gluconate <=> D-Ribulose 5-phosphate. Reaction R01528 (HUO_00820), as in step 3 of module M00006. Alternatively: Reaction R10221 (HUO_00820), as in step 3 of module M00006.
4. D-Ribulose 5-phosphate <=> D-Xylulose 5-phosphate (R01529, EC 5.1.3.1). Catalysed by ribulose-phosphate 3-epimerase: HUO_05095.
5. From the product of step 3: D-Ribulose 5-phosphate <=> D-Ribose 5-phosphate. D-Ribose 5-phosphate <=> D-Ribulose 5-phosphate (R01056, EC 5.3.1.6). Catalysed by ribose 5-phosphate isomerase A: HUO_09090.
6. D-Ribose 5-phosphate + D-Xylulose 5-phosphate <=> Sedoheptulose 7-phosphate + D-Glyceraldehyde 3-phosphate. Reaction R01641. No gene is listed for this step.
7. Sedoheptulose 7-phosphate + D-Glyceraldehyde 3-phosphate <=> D-Erythrose 4-phosphate + D-Fructose 6-phosphate. Reaction R08575. No gene is listed for this step.
8. D-Erythrose 4-phosphate + D-Xylulose 5-phosphate <=> D-Fructose 6-phosphate + D-Glyceraldehyde 3-phosphate. Reaction R01067. No gene is listed for this step.
9. D-Fructose 6-phosphate <=> alpha-D-Glucose 6-phosphate. alpha-D-Glucose 6-phosphate <=> D-Fructose 6-phosphate (R13199, EC 5.3.1.9). Catalysed by glucose-6-phosphate isomerase: pgi (HUO_08220).
10. alpha-D-Glucose 6-phosphate <=> beta-D-Glucose 6-phosphate (R02739, EC 5.3.1.9). Catalysed by glucose-6-phosphate isomerase: pgi.

Reductive pentose phosphate cycle (Calvin cycle) (module M00165, partly present):
1. CO2 + D-Ribulose 1,5-bisphosphate <=> 3-Phospho-D-glycerate. Reaction R00024. No gene is listed for this step.
2. 3-Phospho-D-glycerate <=> 3-Phospho-D-glyceroyl phosphate. ATP + 3-Phospho-D-glycerate <=> ADP + 3-Phospho-D-glyceroyl phosphate (R01512, EC 2.7.2.3). Catalysed by phosphoglycerate kinase: HUO_08480.
3. 3-Phospho-D-glyceroyl phosphate <=> D-Glyceraldehyde 3-phosphate. D-Glyceraldehyde 3-phosphate + Orthophosphate + NAD+ <=> 3-Phospho-D-glyceroyl phosphate + NADH + H+ (R01061, EC 1.2.1.12). Catalysed by glyceraldehyde 3-phosphate dehydrogenase (phosphorylating): HUO_08485.
4. D-Glyceraldehyde 3-phosphate <=> Glycerone phosphate (R01015, EC 5.3.1.1). Catalysed by triosephosphate isomerase (TIM): tpiA (HUO_08475).
5. D-Glyceraldehyde 3-phosphate + Glycerone phosphate <=> D-Fructose 1,6-bisphosphate. D-Fructose 1,6-bisphosphate <=> Glycerone phosphate + D-Glyceraldehyde 3-phosphate (R01068, EC 4.1.2.13). Catalysed by fructose-bisphosphate aldolase, class II: HUO_03665.
6. D-Fructose 1,6-bisphosphate <=> D-Fructose 6-phosphate. Reaction R00762. No gene is listed for this step.
7. D-Fructose 6-phosphate + D-Glyceraldehyde 3-phosphate <=> D-Erythrose 4-phosphate + D-Xylulose 5-phosphate. Reaction R01067. No gene is listed for this step.
8. D-Erythrose 4-phosphate + Glycerone phosphate <=> Sedoheptulose 1,7-bisphosphate. Sedoheptulose 1,7-bisphosphate <=> Glycerone phosphate + D-Erythrose 4-phosphate (R01829, EC 4.1.2.13). Catalysed by fructose-bisphosphate aldolase, class II: HUO_03665.
9. From the product of step 7: D-Erythrose 4-phosphate + D-Fructose 6-phosphate <=> Sedoheptulose 7-phosphate + D-Glyceraldehyde 3-phosphate. Reaction R08575. No gene is listed for this step.
10. From the product of step 8: Sedoheptulose 1,7-bisphosphate <=> Sedoheptulose 7-phosphate. Reaction R01845. No gene is listed for this step.
11. Sedoheptulose 7-phosphate + D-Glyceraldehyde 3-phosphate <=> D-Ribose 5-phosphate + D-Xylulose 5-phosphate. Reaction R01641. No gene is listed for this step.
12. D-Ribose 5-phosphate <=> D-Ribulose 5-phosphate. Reaction R01056 (HUO_09090), as in step 5 of module M00004.
13. From the product of step 11: D-Xylulose 5-phosphate <=> D-Ribulose 5-phosphate. Reaction R01529 (HUO_05095), as in step 4 of module M00004.
14. D-Ribulose 5-phosphate <=> D-Ribulose 1,5-bisphosphate. Reaction R01523. No gene is listed for this step.

Further reactions:
- Acetyl-CoA <=> Malonyl-CoA. ATP + Acetyl-CoA + HCO3- <=> ADP + Orthophosphate + Malonyl-CoA (R00742, EC 6.4.1.2). Catalysed by acetyl-CoA carboxylase, biotin carboxylase subunit: HUO_00070; acetyl-CoA carboxylase carboxyl transferase subunit alpha: HUO_00060; acetyl-CoA carboxylase carboxyl transferase subunit beta: HUO_00065; acetyl-CoA carboxylase biotin carboxyl carrier protein: HUO_00080.
- Fumarate <=> (S)-Malate. (S)-Malate <=> Fumarate + H2O (R01082, EC 4.2.1.2). Catalysed by fumarate hydratase, class II: HUO_07250.
- Acetoacetyl-CoA <=> Acetyl-CoA. 2 Acetyl-CoA <=> CoA + Acetoacetyl-CoA (R00238, EC 2.3.1.9). Catalysed by acetyl-CoA C-acetyltransferase: HUO_08895.
- 2-Hydroxymuconate <=> gamma-Oxalocrotonate (R03966, EC 5.3.2.6). Catalysed by 4-oxalocrotonate tautomerase: HUO_04945.
- Acetaldehyde <=> Acetyl-CoA. Acetaldehyde + CoA + NAD+ <=> Acetyl-CoA + NADH + H+ (R00228, EC 1.2.1.10). Catalysed by acetaldehyde dehydrogenase / alcohol dehydrogenase: HUO_09665.
- 2-Hydroxy-5-methyl-cis,cis-muconate <=> 2-Oxo-5-methyl-cis-muconate (R05389, EC 5.3.2.6). Catalysed by 4-oxalocrotonate tautomerase: HUO_04945.
- Phosphoenolpyruvate <=> Oxaloacetate. Orthophosphate + Oxaloacetate <=> H2O + Phosphoenolpyruvate + CO2 (R00345, EC 4.1.1.31). Catalysed by phosphoenolpyruvate carboxylase: HUO_06205.
- 5-Oxopentanoate <=> Glutarate. 5-Oxopentanoate + NAD+ + H2O <=> Glutarate + NADH + H+ (R02401, EC 1.2.1.20). Catalysed by succinate-semialdehyde dehydrogenase / glutarate-semialdehyde dehydrogenase: HUO_09775.
- Glycine <=> L-Serine. 5,10-Methylenetetrahydrofolate + Glycine + H2O <=> Tetrahydrofolate + L-Serine (R00945, EC 2.1.2.1). Catalysed by glycine hydroxymethyltransferase: glyA (HUO_02230).
- D-Glycerate <=> 2-Phospho-D-glycerate. D-Glycerate + ATP <=> 2-Phospho-D-glycerate + ADP (R08572, EC 2.7.1.165). Catalysed by glycerate 2-kinase: HUO_08360.
- 2-Phospho-D-glycerate <=> Phosphoenolpyruvate. 2-Phospho-D-glycerate <=> Phosphoenolpyruvate + H2O (R00658, EC 4.2.1.11). Catalysed by enolase 1/2/3: HUO_07365.
- Formate + Tetrahydrofolate <=> 10-Formyltetrahydrofolate. Tetrahydrofolate + Formate + ATP <=> ADP + Orthophosphate + 10-Formyltetrahydrofolate (R00943, EC 6.3.4.3). Catalysed by formate--tetrahydrofolate ligase: HUO_04375, HUO_05795.
- 10-Formyltetrahydrofolate <=> 5,10-Methenyltetrahydrofolate. 5,10-Methenyltetrahydrofolate + H2O <=> 10-Formyltetrahydrofolate + H+ (R01655, EC 3.5.4.9). Catalysed by methylenetetrahydrofolate dehydrogenase (NADP+) / methenyltetrahydrofolate cyclohydrolase: HUO_05010, HUO_05020.
- 5,10-Methenyltetrahydrofolate <=> 5,10-Methylenetetrahydrofolate. 5,10-Methylenetetrahydrofolate + NADP+ <=> 5,10-Methenyltetrahydrofolate + NADPH (R01220, EC 1.5.1.5). Catalysed by methylenetetrahydrofolate dehydrogenase (NADP+) / methenyltetrahydrofolate cyclohydrolase: HUO_05010, HUO_05020.
- 5,10-Methylenetetrahydrofolate <=> 5-Methyltetrahydrofolate. 5-Methyltetrahydrofolate + NAD+ <=> 5,10-Methylenetetrahydrofolate + NADH + H+ (R07168, EC 1.5.1.54). Catalysed by methylenetetrahydrofolate reductase (NADH): HUO_00015.
- 4-Phospho-L-aspartate <=> L-Aspartate 4-semialdehyde. L-Aspartate 4-semialdehyde + Orthophosphate + NADP+ <=> 4-Phospho-L-aspartate + NADPH + H+ (R02291, EC 1.2.1.11). Catalysed by aspartate-semialdehyde dehydrogenase: HUO_07500.
- D-Fructose 6-phosphate <=> D-Fructose 1,6-bisphosphate. ATP + D-Fructose 6-phosphate <=> ADP + D-Fructose 1,6-bisphosphate (R00756, EC 2.7.1.11). Catalysed by 6-phosphofructokinase 1: HUO_06950.
- Pyruvate <=> Phosphoenolpyruvate. ATP + Pyruvate <=> ADP + Phosphoenolpyruvate (R00200, EC 2.7.1.40). Catalysed by pyruvate kinase: HUO_06945.
- Succinate semialdehyde <=> Succinate. Succinate semialdehyde + NAD+ + H2O <=> Succinate + NADH + H+ (R00713, EC 1.2.1.16). Catalysed by succinate-semialdehyde dehydrogenase / glutarate-semialdehyde dehydrogenase: HUO_09775.
- Succinate semialdehyde <=> Succinate. Succinate semialdehyde + NADP+ + H2O <=> Succinate + NADPH + H+ (R00714, EC 1.2.1.16, 1.2.1.79). Catalysed by succinate-semialdehyde dehydrogenase / glutarate-semialdehyde dehydrogenase: HUO_09775.
- D-Fructose 6-phosphate <=> D-Erythrose 4-phosphate. D-Fructose 6-phosphate + Orthophosphate <=> Acetyl phosphate + D-Erythrose 4-phosphate + H2O (R00761, EC 4.1.2.22). Catalysed by xylulose-5-phosphate/fructose-6-phosphate phosphoketolase: HUO_09005.
- D-Ribose 5-phosphate <=> 5-Phospho-alpha-D-ribose 1-diphosphate. ATP + D-Ribose 5-phosphate <=> AMP + 5-Phospho-alpha-D-ribose 1-diphosphate (R01049, EC 2.7.6.1). Catalysed by ribose-phosphate pyrophosphokinase: HUO_01670, HUO_02120.
- L-Serine <=> O-Acetyl-L-serine. L-Serine + Acetyl-CoA <=> O-Acetyl-L-serine + CoA (R00586, EC 2.3.1.30). Catalysed by serine O-acetyltransferase: HUO_10625; serine O-acetyltransferase: HUO_05475.
- Hydrogen sulfide + O-Acetyl-L-serine <=> Acetate + L-Cysteine. O-Acetyl-L-serine + Hydrogen sulfide <=> L-Cysteine + Acetate (R00897, EC 2.5.1.47). Catalysed by cysteine synthase: HUO_05470, HUO_10635.
- L-Serine <=> 5,10-Methylenetetrahydromethanopterin. L-Serine + 5,6,7,8-Tetrahydromethanopterin <=> 5,10-Methylenetetrahydromethanopterin + Glycine + H2O (R09099, EC 2.1.2.1). Catalysed by glycine hydroxymethyltransferase: glyA.
- 2-Phospho-D-glycerate <=> 3-Phospho-D-glycerate (R01518, EC 5.4.2.11). Catalysed by 2,3-bisphosphoglycerate-dependent phosphoglycerate mutase: gpmA (HUO_01910), HUO_02680.
- alpha-D-Glucose 6-phosphate <=> beta-D-Fructose 6-phosphate (R02740, EC 5.3.1.9). Catalysed by glucose-6-phosphate isomerase: pgi.
- D-Gluconic acid <=> 6-Phospho-D-gluconate. ATP + D-Gluconic acid <=> ADP + 6-Phospho-D-gluconate (R01737, EC 2.7.1.12). Catalysed by gluconokinase: HUO_02775.
- L-Aspartate 4-semialdehyde <=> (2S,4S)-4-Hydroxy-2,3,4,5-tetrahydrodipicolinate. L-Aspartate 4-semialdehyde + Pyruvate <=> (2S,4S)-4-Hydroxy-2,3,4,5-tetrahydrodipicolinate + H2O (R10147, EC 4.3.3.7). Catalysed by 4-hydroxy-tetrahydrodipicolinate synthase: HUO_07515.
- Ammonia <=> L-Glutamine. ATP + L-Glutamate + Ammonia <=> ADP + Orthophosphate + L-Glutamine (R00253, EC 6.3.1.2). Catalysed by glutamine synthetase: HUO_04275.
- 3'-Phosphoadenylyl sulfate <=> Adenylyl sulfate. 3'-Phosphoadenylyl sulfate + H2O <=> Adenylyl sulfate + Orthophosphate (R00508, EC 3.1.3.7). Catalysed by bifunctional oligoribonuclease and PAP phosphatase NrnA: HUO_03115.
- D-Glucose 1-phosphate <=> UDP-glucose. UTP + D-Glucose 1-phosphate <=> Diphosphate + UDP-glucose (R00289, EC 2.7.7.9). Catalysed by UTP--glucose-1-phosphate uridylyltransferase: HUO_08905, HUO_10025.
- (R)-Lactate <=> Pyruvate. (R)-Lactate + NAD+ <=> Pyruvate + NADH + H+ (R00704, EC 1.1.1.28). Catalysed by D-lactate dehydrogenase: HUO_01265.
- Ethanol <=> Acetaldehyde. Ethanol + NAD+ <=> Acetaldehyde + NADH + H+ (R00754, EC 1.1.1.1). Catalysed by acetaldehyde dehydrogenase / alcohol dehydrogenase: HUO_09665.
- D-Fructose 1-phosphate <=> Glycerone phosphate. D-Fructose 1-phosphate <=> Glycerone phosphate + D-Glyceraldehyde (R02568, EC 4.1.2.13). Catalysed by fructose-bisphosphate aldolase, class II: HUO_03665.
- alpha-D-Glucose <=> beta-D-Glucose (R01602, EC 5.1.3.3). Catalysed by aldose 1-epimerase: HUO_01920, HUO_04540.
- D-Glucose 1-phosphate <=> alpha-D-Glucose 6-phosphate (R00959, EC 5.4.2.2). Catalysed by phosphoglucomutase: HUO_08625.
- Butanal <=> Butanoyl-CoA. Butanal + CoA + NAD+ <=> Butanoyl-CoA + NADH + H+ (R01172, EC 1.2.1.10). Catalysed by acetaldehyde dehydrogenase / alcohol dehydrogenase: HUO_09665.
- Benzoyl phosphate <=> Benzoate. Benzoyl phosphate + H2O <=> Benzoate + Orthophosphate (R01421, EC 3.6.1.7). Catalysed by acylphosphatase: HUO_04155.
- (S)-Lactate <=> Pyruvate. (S)-Lactate + NAD+ <=> Pyruvate + NADH + H+ (R00703, EC 1.1.1.27). Catalysed by L-lactate dehydrogenase: ldh (HUO_02330), HUO_04185, HUO_07205.
- LL-2,6-Diaminoheptanedioate <=> meso-2,6-Diaminoheptanedioate (R02735, EC 5.1.1.7). Catalysed by diaminopimelate epimerase: HUO_07550.
- meso-2,6-Diaminoheptanedioate <=> L-Lysine. meso-2,6-Diaminoheptanedioate <=> L-Lysine + CO2 (R00451, EC 4.1.1.20). Catalysed by diaminopimelate decarboxylase: HUO_07530.
- D-Fructose <=> D-Fructose 1-phosphate. Protein N(pi)-phospho-L-histidine + D-Fructose <=> Protein histidine + D-Fructose 1-phosphate (R03232, EC 2.7.1.202). Catalysed by fructose PTS system EIIBC or EIIC component: HUO_10300.
- 2,3,4,5-Tetrahydrodipicolinate <=> (2S,4S)-4-Hydroxy-2,3,4,5-tetrahydrodipicolinate. 2,3,4,5-Tetrahydrodipicolinate + NAD+ + H2O <=> (2S,4S)-4-Hydroxy-2,3,4,5-tetrahydrodipicolinate + NADH + H+ (R04198, EC 1.17.1.8). Catalysed by 4-hydroxy-tetrahydrodipicolinate reductase: HUO_07510.
- 2,3,4,5-Tetrahydrodipicolinate <=> (2S,4S)-4-Hydroxy-2,3,4,5-tetrahydrodipicolinate. 2,3,4,5-Tetrahydrodipicolinate + NADP+ + H2O <=> (2S,4S)-4-Hydroxy-2,3,4,5-tetrahydrodipicolinate + NADPH + H+ (R04199, EC 1.17.1.8). Catalysed by 4-hydroxy-tetrahydrodipicolinate reductase: HUO_07510.
- trans-3-Chloro-2-propene-1-ol <=> trans-3-Chloroallyl aldehyde. trans-3-Chloro-2-propene-1-ol + NAD+ <=> trans-3-Chloroallyl aldehyde + NADH + H+ (R05233, EC 1.1.1.1). Catalysed by acetaldehyde dehydrogenase / alcohol dehydrogenase: HUO_09665.
- cis-3-Chloro-2-propene-1-ol <=> cis-3-Chloroallyl aldehyde. cis-3-Chloro-2-propene-1-ol + NAD+ <=> cis-3-Chloroallyl aldehyde + NADH + H+ (R05234, EC 1.1.1.1). Catalysed by acetaldehyde dehydrogenase / alcohol dehydrogenase: HUO_09665.
- 1-Hydroxymethylnaphthalene <=> 1-Naphthaldehyde. 1-Hydroxymethylnaphthalene + NAD+ <=> 1-Naphthaldehyde + NADH + H+ (R06917, EC 1.1.1.1). Catalysed by acetaldehyde dehydrogenase / alcohol dehydrogenase: HUO_09665.
- (2-Naphthyl)methanol <=> 2-Naphthaldehyde. (2-Naphthyl)methanol + NAD+ <=> 2-Naphthaldehyde + NADH + H+ (R06927, EC 1.1.1.1). Catalysed by acetaldehyde dehydrogenase / alcohol dehydrogenase: HUO_09665.
- scyllo-Inositol <=> 2,4,6/3,5-Pentahydroxycyclohexanone. scyllo-Inositol + NADP+ <=> 2,4,6/3,5-Pentahydroxycyclohexanone + NADPH + H+ (R09954, EC 1.1.1.-). Catalysed by scyllo-inositol 2-dehydrogenase (NADP+): HUO_01895.

Modules complete in this genome:
- Pentose phosphate pathway, oxidative phase, glucose-6P => ribulose-5P (M00006)
- Phosphate acetyltransferase-acetate kinase pathway, acetyl-CoA => acetate (M00579)
